Biosynthesis of secondary metabolites - Mesorhizobium opportunistum (part 2 of 3)
KEGG pathway mop01110
Organism: Mesorhizobium opportunistum (Prokaryotes > Bacteria > Alphaproteobacteria > Mesorhizobium)
Projected from a reference pathway through KEGG orthologs, so not all of it need apply to this organism.

## Siroheme biosynthesis, glutamyl-tRNA => siroheme (module M00846, partly present)
8) Sirohydrochlorin <=> Siroheme. Siroheme + 2 H+ <=> Fe2+ + Sirohydrochlorin (R02864, EC 4.99.1.4). Catalysed by uroporphyrin-III C-methyltransferase / precorrin-2 dehydrogenase / sirohydrochlorin ferrochelatase: Mesop_1768.

## Ubiquinone biosynthesis, prokaryotes, chorismate (+ polyprenyl-PP) => ubiquinol (module M00117, partly present)
1) Chorismate <=> 4-Hydroxybenzoate. Reaction R01302. No gene is listed for this step.
2) 4-Hydroxybenzoate + all-trans-Polyprenyl diphosphate <=> 4-Hydroxy-3-polyprenylbenzoate. all-trans-Polyprenyl diphosphate + 4-Hydroxybenzoate <=> 4-Hydroxy-3-polyprenylbenzoate + Diphosphate (R05000, EC 2.5.1.39). Catalysed by 4-hydroxybenzoate polyprenyltransferase: Mesop_5647.
3) 4-Hydroxy-3-polyprenylbenzoate <=> 2-Polyprenylphenol. Reaction R04985. No gene is listed for this step.
4) 2-Polyprenylphenol <=> 2-Polyprenyl-6-hydroxyphenol. Reaction R08768. No gene is listed for this step.
5) 2-Polyprenyl-6-hydroxyphenol <=> 2-Polyprenyl-6-methoxyphenol. 2-Polyprenyl-6-hydroxyphenol + S-Adenosyl-L-methionine <=> 2-Polyprenyl-6-methoxyphenol + S-Adenosyl-L-homocysteine (R08769, EC 2.1.1.222). Catalysed by 2-polyprenyl-6-hydroxyphenyl methylase / 3-demethylubiquinone-9 3-methyltransferase: Mesop_1656.
6) 2-Polyprenyl-6-methoxyphenol <=> 2-Methoxy-6-all-trans-polyprenyl-1,4-benzoquinol. 2-Polyprenyl-6-methoxyphenol + Oxygen <=> 2-Methoxy-6-all-trans-polyprenyl-1,4-benzoquinol + H2O (R12658, EC 1.14.13.-). Catalysed by 2-octaprenyl-6-methoxyphenol hydroxylase: Mesop_1065, Mesop_4488.
7) 2-Methoxy-6-all-trans-polyprenyl-1,4-benzoquinol <=> 5-Methoxy-2-methyl-3-(all-trans-polyprenyl)benzene-1,4-diol. S-Adenosyl-L-methionine + 2-Methoxy-6-all-trans-polyprenyl-1,4-benzoquinol <=> S-Adenosyl-L-homocysteine + 5-Methoxy-2-methyl-3-(all-trans-polyprenyl)benzene-1,4-diol (R09737, EC 2.1.1.201). Catalysed by demethylmenaquinone methyltransferase / 2-methoxy-6-polyprenyl-1,4-benzoquinol methylase: Mesop_1827.
8) 5-Methoxy-2-methyl-3-(all-trans-polyprenyl)benzene-1,4-diol <=> 3-Demethylubiquinol. Reaction R12067. No gene is listed for this step.
9) 3-Demethylubiquinol <=> Ubiquinol. S-Adenosyl-L-methionine + 3-Demethylubiquinol <=> S-Adenosyl-L-homocysteine + Ubiquinol (R12657, EC 2.1.1.64). Catalysed by 2-polyprenyl-6-hydroxyphenyl methylase / 3-demethylubiquinone-9 3-methyltransferase: Mesop_1656.

## Ornithine-ammonia cycle (module M00978, partly present)
1) Ammonia <=> L-Glutamine. ATP + L-Glutamate + Ammonia <=> ADP + Orthophosphate + L-Glutamine (R00253, EC 6.3.1.2). Catalysed by glutamine synthetase: Mesop_0342, Mesop_1120, Mesop_1881, Mesop_2546, Mesop_2672, Mesop_4582, Mesop_4584, Mesop_5802.
2) L-Glutamine <=> Carbamoyl phosphate. 2 ATP + L-Glutamine + HCO3- + H2O <=> 2 ADP + Orthophosphate + L-Glutamate + Carbamoyl phosphate (R00575, EC 6.3.5.5). Catalysed by carbamoyl-phosphate synthase large subunit: Mesop_2412; carbamoyl-phosphate synthase small subunit: Mesop_2432.
3) Carbamoyl phosphate <=> L-Citrulline. Carbamoyl phosphate + L-Ornithine <=> Orthophosphate + L-Citrulline (R01398, EC 2.1.3.3). Catalysed by ornithine carbamoyltransferase: Mesop_6633.
4) L-Citrulline <=> N-(L-Arginino)succinate. ATP + L-Citrulline + L-Aspartate <=> AMP + Diphosphate + N-(L-Arginino)succinate (R01954, EC 6.3.4.5). Catalysed by argininosuccinate synthase: Mesop_0982.
5) N-(L-Arginino)succinate <=> L-Arginine. N-(L-Arginino)succinate <=> Fumarate + L-Arginine (R01086, EC 4.3.2.1). Catalysed by argininosuccinate lyase: Mesop_1608.
6) L-Arginine <=> CO2 + Ammonia. Reaction R13308. No gene is listed for this step.

## Pantothenate biosynthesis, valine/L-aspartate => pantothenate (module M00119, partly present)
1) L-Valine <=> 3-Methyl-2-oxobutanoic acid. Reaction R01214 (Mesop_2308, Mesop_5418), as in step 5 of module M00019.
2) 3-Methyl-2-oxobutanoic acid <=> 2-Dehydropantoate. 5,10-Methylenetetrahydrofolate + 3-Methyl-2-oxobutanoic acid + H2O <=> Tetrahydrofolate + 2-Dehydropantoate (R01226, EC 2.1.2.11). Catalysed by 3-methyl-2-oxobutanoate hydroxymethyltransferase: Mesop_3410, Mesop_4694, Mesop_6157.
3) 2-Dehydropantoate <=> (R)-Pantoate. (R)-Pantoate + NADP+ <=> 2-Dehydropantoate + NADPH + H+ (R02472, EC 1.1.1.169). Catalysed by 2-dehydropantoate 2-reductase: Mesop_0614, Mesop_0668.
4) New starting compound: L-Aspartate <=> beta-Alanine. Reaction R00489. No gene is listed for this step.
5) (R)-Pantoate + beta-Alanine <=> Pantothenate. ATP + (R)-Pantoate + beta-Alanine <=> AMP + Diphosphate + Pantothenate (R02473, EC 6.3.2.1). Catalysed by pantoate--beta-alanine ligase: Mesop_4695, Mesop_6156.

## Phenylalanine biosynthesis, chorismate => phenylpyruvate => phenylalanine (module M00024, partly present)
1) Chorismate <=> Prephenate (R01715, EC 5.4.99.5). Catalysed by chorismate mutase: Mesop_0975.
2) Prephenate <=> Phenylpyruvate. Prephenate <=> Phenylpyruvate + H2O + CO2 (R01373, EC 4.2.1.51). Catalysed by prephenate dehydratase: Mesop_0063.
3) Phenylpyruvate <=> L-Phenylalanine. L-Phenylalanine + 2-Oxoglutarate <=> Phenylpyruvate + L-Glutamate (R00694, EC 2.6.1.1, 2.6.1.9). Catalysed by aspartate aminotransferase: Mesop_1955, Mesop_2388, Mesop_2807; aspartate aminotransferase: Mesop_4526; histidinol-phosphate aminotransferase: Mesop_1583, Mesop_5344, Mesop_5953.

## Trehalose biosynthesis, D-glucose-1P => trehalose (module M00565, partly present)
1) D-Glucose 1-phosphate <=> ADP-glucose. ATP + D-Glucose 1-phosphate <=> Diphosphate + ADP-glucose (R00948, EC 2.7.7.27). Catalysed by glucose-1-phosphate adenylyltransferase: Mesop_5452.
2) ADP-glucose <=> Amylose. ADP-glucose + Amylose <=> ADP + Amylose (R02421, EC 2.4.1.21). Catalysed by starch synthase: Mesop_5451.
3) Amylose <=> Starch (R02110, EC 2.4.1.18). Catalysed by 1,4-alpha-glucan branching enzyme: Mesop_5453.
4) Starch <=> Maltodextrin. Reaction R11261. No gene is listed for this step.
5) Maltodextrin <=> 1-alpha-D-[(1->4)-alpha-D-Glucosyl](n-1)-alpha-D-glucopyranoside. Reaction R01824. No gene is listed for this step.
6) 1-alpha-D-[(1->4)-alpha-D-Glucosyl](n-1)-alpha-D-glucopyranoside <=> alpha,alpha-Trehalose. Reaction R11256. No gene is listed for this step.

## Further reactions
Geranylgeranyl diphosphate <=> Prephytoene diphosphate. 2 Geranylgeranyl diphosphate <=> Diphosphate + Prephytoene diphosphate (R02065, EC 2.5.1.32). Catalysed by 15-cis-phytoene synthase: Mesop_3997.
Prephytoene diphosphate <=> 15-cis-Phytoene. Prephytoene diphosphate <=> Diphosphate + 15-cis-Phytoene (R04218, EC 2.5.1.32). Catalysed by 15-cis-phytoene synthase: Mesop_3997.
Acetyl-CoA <=> Acetoacetyl-CoA. 2 Acetyl-CoA <=> CoA + Acetoacetyl-CoA (R00238, EC 2.3.1.9). Catalysed by acetyl-CoA C-acetyltransferase: Mesop_1352, Mesop_5429, Mesop_6650.
(5S,6S)-6-Amino-5-hydroxycyclohexa-1,3-diene-1-carboxylate <=> (1R,6S)-6-Amino-5-oxocyclohex-2-ene-1-carboxylate (R09707, EC 5.3.3.17). Catalysed by trans-2,3-dihydro-3-hydroxyanthranilate isomerase: Mesop_3663.
5-Methylphenazine-1-carboxylate <=> Pyocyanine. 5-Methylphenazine-1-carboxylate + NADH + Oxygen <=> Pyocyanine + NAD+ + CO2 + H2O (R11346, EC 1.14.13.218). Catalysed by 5-methylphenazine-1-carboxylate 1-monooxygenase: Mesop_0529.
Demethylmenaquinol <=> Menaquinol. Demethylmenaquinol + S-Adenosyl-L-methionine <=> Menaquinol + S-Adenosyl-L-homocysteine (R09736, EC 2.1.1.163). Catalysed by demethylmenaquinone methyltransferase / 2-methoxy-6-polyprenyl-1,4-benzoquinol methylase: Mesop_1827.
D-Mannose 6-phosphate <=> D-Mannose 1-phosphate (R01818, EC 5.4.2.8). Catalysed by phosphomannomutase / phosphoglucomutase: Mesop_2978, Mesop_5436.
L-Galactose <=> L-Galactono-1,4-lactone. L-Galactose + NAD+ <=> L-Galactono-1,4-lactone + NADH + H+ (R07675, EC 1.1.1.122). Catalysed by D-threo-aldose 1-dehydrogenase: Mesop_1728, Mesop_4867.
Glycine <=> 5-Aminolevulinate. Succinyl-CoA + Glycine <=> 5-Aminolevulinate + CoA + CO2 (R00830, EC 2.3.1.37). Catalysed by 5-aminolevulinate synthase: Mesop_6047, Mesop_6605.
Anthranilate <=> Anthraniloyl-CoA. ATP + Anthranilate + CoA <=> AMP + Diphosphate + Anthraniloyl-CoA (R00982, EC 6.2.1.32). Catalysed by 2-aminobenzoate-CoA ligase: Mesop_4279.
Anthraniloyl-CoA <=> 2-Methylquinolin-4-ol. Anthraniloyl-CoA + 2 Malonyl-CoA <=> 2-Methylquinolin-4-ol + 3 CO2 + 3 CoA (R12049, EC 2.3.1.-). Catalysed by acyl carrier protein: Mesop_5243.
Indoleglycerol phosphate <=> Indole. Indoleglycerol phosphate <=> Indole + D-Glyceraldehyde 3-phosphate (R02340, EC 4.2.1.20). Catalysed by tryptophan synthase alpha chain: Mesop_0411; tryptophan synthase beta chain: Mesop_0412.
L-Methionine <=> S-Adenosyl-L-methionine. Orthophosphate + Diphosphate + S-Adenosyl-L-methionine <=> ATP + L-Methionine + H2O (R00177, EC 2.5.1.6). Catalysed by S-adenosylmethionine synthetase: Mesop_0026, Mesop_6218.
L-Tryptophan <=> Tryptamine. L-Tryptophan <=> Tryptamine + CO2 (R00685, EC 4.1.1.105, 4.1.1.28). Catalysed by aromatic-L-amino-acid/L-tryptophan decarboxylase: Mesop_0767, Mesop_4201, Mesop_4873.
L-Lysine <=> N6-Hydroxy-L-lysine. L-Lysine + Oxygen + NADPH + H+ <=> N6-Hydroxy-L-lysine + NADP+ + H2O (R00448, EC 1.14.13.59). Catalysed by lysine N6-hydroxylase: Mesop_6383.
L-Arogenate <=> L-Tyrosine. L-Arogenate + NAD+ <=> L-Tyrosine + CO2 + NADH + H+ (R00732, EC 1.3.1.43). Catalysed by cyclohexadieny/prephenate dehydrogenase: Mesop_1584.
L-Arogenate <=> L-Phenylalanine. L-Arogenate <=> L-Phenylalanine + H2O + CO2 (R00691, EC 4.2.1.51). Catalysed by prephenate dehydratase: Mesop_0063.
L-Glutamate + L-Cysteine => gamma-L-Glutamyl-L-cysteine. ATP + L-Glutamate + L-Cysteine <=> ADP + Orthophosphate + gamma-L-Glutamyl-L-cysteine (R00894, EC 6.3.2.2). Catalysed by glutamate---cysteine ligase: Mesop_2690.
trans,trans-Farnesyl diphosphate <=> di-trans,poly-cis-Undecaprenyl diphosphate. trans,trans-Farnesyl diphosphate + 8 Isopentenyl diphosphate <=> di-trans,poly-cis-Undecaprenyl diphosphate + 8 Diphosphate (R06447, EC 2.5.1.31). Catalysed by undecaprenyl diphosphate synthase: Mesop_4259.
trans,trans-Farnesyl diphosphate <=> all-trans-Octaprenyl diphosphate. trans,trans-Farnesyl diphosphate + 5 Isopentenyl diphosphate <=> all-trans-Octaprenyl diphosphate + 5 Diphosphate (R09248, EC 2.5.1.90). Catalysed by octaprenyl-diphosphate synthase: Mesop_5662.
Acyl-carrier protein + Malonyl-CoA <=> Malonyl-[acyl-carrier protein]. Malonyl-CoA + Acyl-carrier protein <=> CoA + Malonyl-[acyl-carrier protein] (R01626, EC 2.3.1.39). Catalysed by [acyl-carrier-protein] S-malonyltransferase: Mesop_5247.
Acetyl-CoA <=> Malonyl-CoA. ATP + Acetyl-CoA + HCO3- <=> ADP + Orthophosphate + Malonyl-CoA (R00742, EC 6.4.1.2). Catalysed by acetyl-CoA carboxylase, biotin carboxylase subunit: Mesop_2809, Mesop_4689; acetyl-CoA carboxylase carboxyl transferase subunit alpha: Mesop_1552; acetyl-CoA carboxylase carboxyl transferase subunit beta: Mesop_0410; acetyl-CoA carboxylase biotin carboxyl carrier protein: Mesop_2808, Mesop_2810, Mesop_4688.
Acetaldehyde <=> Acetate. Acetaldehyde + NAD+ + H2O <=> Acetate + NADH + H+ (R00710, EC 1.2.1.3). Catalysed by aldehyde dehydrogenase (NAD+): Mesop_0717, Mesop_2914, Mesop_3113, Mesop_6015, Mesop_6340.
Acetate <=> Acetyl-CoA. ATP + Acetate + CoA <=> AMP + Diphosphate + Acetyl-CoA (R00235, EC 6.2.1.1). Catalysed by acetyl-CoA synthetase: Mesop_1191, Mesop_3215.
Acetaldehyde <=> Acetate. Acetaldehyde + NADP+ + H2O <=> Acetate + NADPH + H+ (R00711, EC 1.2.1.-). Catalysed by aldehyde dehydrogenase: Mesop_6021.
Malonyl-CoA <=> Dodecanoyl-[acyl-carrier protein]. Malonyl-CoA + Acetyl-CoA <=> Dodecanoyl-[acyl-carrier protein] (R11671). Catalysed by 3-oxoacyl-[acyl-carrier protein] reductase: Mesop_0659, Mesop_1938, Mesop_2213, Mesop_2542, Mesop_2988, Mesop_3221, Mesop_4133, Mesop_4472, Mesop_4853, Mesop_5244, Mesop_6433; enoyl-[acyl-carrier protein] reductase I: Mesop_0012, Mesop_5636; [acyl-carrier-protein] S-malonyltransferase: Mesop_5247.
L-Aspartate <=> Oxaloacetate. L-Aspartate + 2-Oxoglutarate <=> Oxaloacetate + L-Glutamate (R00355, EC 2.6.1.1). Catalysed by aspartate aminotransferase: Mesop_1955, Mesop_2388, Mesop_2807; aspartate aminotransferase: Mesop_4526.
Oxaloacetate <=> Phosphoenolpyruvate. ATP + Oxaloacetate <=> ADP + Phosphoenolpyruvate + CO2 (R00341, EC 4.1.1.49). Catalysed by phosphoenolpyruvate carboxykinase (ATP): Mesop_0394.
Phosphoenolpyruvate + Glycerone <=> Pyruvate + Glycerone phosphate (R01012, EC 2.7.1.121). Catalysed by phosphoenolpyruvate---glycerone phosphotransferase subunit DhaK: Mesop_0220, Mesop_5781.
Pyruvate <=> Phosphoenolpyruvate. ATP + Pyruvate <=> ADP + Phosphoenolpyruvate (R00200, EC 2.7.1.40). Catalysed by pyruvate kinase: Mesop_1365.
Pyruvate <=> Acetyl-CoA. Pyruvate + CoA + NAD+ <=> Acetyl-CoA + CO2 + NADH + H+ (R00209, EC 1.2.1.104). Catalysed by pyruvate dehydrogenase E1 component subunit alpha: Mesop_4546; pyruvate dehydrogenase E1 component subunit beta: Mesop_4545; pyruvate dehydrogenase E1 component: Mesop_2825; dihydrolipoyl dehydrogenase: Mesop_0914, Mesop_1035, Mesop_4541; pyruvate dehydrogenase E2 component (dihydrolipoyllysine-residue acetyltransferase): Mesop_1508, Mesop_4544.
Sinapyl alcohol <=> Syringyl lignin (R03919, EC 1.11.1.21). Catalysed by catalase-peroxidase: Mesop_2722.
3,4-Dihydroxy-L-phenylalanine <=> Dopamine. 3,4-Dihydroxy-L-phenylalanine <=> Dopamine + CO2 (R02080, EC 4.1.1.28). Catalysed by aromatic-L-amino-acid/L-tryptophan decarboxylase: Mesop_0767, Mesop_4201, Mesop_4873.
Dopamine <=> 3,4-Dihydroxyphenylacetaldehyde. Dopamine + H2O + Oxygen <=> 3,4-Dihydroxyphenylacetaldehyde + Ammonia + Hydrogen peroxide (R04300, EC 1.4.3.4). Catalysed by monoamine oxidase: Mesop_1476.
L-Tyrosine <=> 3,4-Dihydroxy-L-phenylalanine. L-Tyrosine + Oxygen <=> 3,4-Dihydroxy-L-phenylalanine + H2O (R00731, EC 1.14.18.1). Catalysed by tyrosinase: Mesop_2736.
L-Tyrosine <=> 3-(4-Hydroxyphenyl)pyruvate. L-Tyrosine + 2-Oxoglutarate <=> 3-(4-Hydroxyphenyl)pyruvate + L-Glutamate (R00734, EC 2.6.1.1, 2.6.1.9). Catalysed by aspartate aminotransferase: Mesop_1955, Mesop_2388, Mesop_2807; aspartate aminotransferase: Mesop_4526; histidinol-phosphate aminotransferase: Mesop_1583, Mesop_5344, Mesop_5953.
L-Tyrosine <=> Tyramine. L-Tyrosine <=> Tyramine + CO2 (R00736, EC 4.1.1.28). Catalysed by aromatic-L-amino-acid/L-tryptophan decarboxylase: Mesop_0767, Mesop_4201, Mesop_4873.
Tyramine <=> Dopamine. Tyramine + Oxygen + NADH + H+ <=> Dopamine + NAD+ + H2O (R02383, EC 1.14.18.1). Catalysed by tyrosinase: Mesop_2736.
Coniferyl alcohol <=> Guaiacyl lignin (R02596, EC 1.11.1.21). Catalysed by catalase-peroxidase: Mesop_2722.
4-Coumaryl alcohol <=> p-Hydroxyphenyl lignin (R04007, EC 1.11.1.21). Catalysed by catalase-peroxidase: Mesop_2722.
Dimethylallyl diphosphate <=> tRNA containing 6-isopentenyladenosine. Dimethylallyl diphosphate + tRNA adenine <=> Diphosphate + tRNA containing 6-isopentenyladenosine (R01122, EC 2.5.1.75). Catalysed by tRNA dimethylallyltransferase: Mesop_3621.
Dimethylallyl diphosphate <=> 1-Hydroxy-2-methyl-2-butenyl 4-diphosphate. Dimethylallyl diphosphate + 2 Oxidized ferredoxin + H2O <=> 1-Hydroxy-2-methyl-2-butenyl 4-diphosphate + 2 Reduced ferredoxin + 2 H+ (R08210, EC 1.17.7.4). Catalysed by 4-hydroxy-3-methylbut-2-en-1-yl diphosphate reductase: Mesop_5603.
Menaquinone <=> Menaquinol. Menaquinone + H+ + NADH <=> Menaquinol + NAD+ (R02964, EC 1.6.5.2). Catalysed by NAD(P)H dehydrogenase (quinone): Mesop_2797, Mesop_3819, Mesop_5279; NAD(P)H dehydrogenase (quinone): Mesop_3648.
Phenazine-1-carboxylate <=> 1-Hydroxyphenazine. Phenazine-1-carboxylate + NADH + Oxygen + H+ <=> 1-Hydroxyphenazine + NAD+ + CO2 + H2O (R11578, EC 1.14.13.218). Catalysed by 5-methylphenazine-1-carboxylate 1-monooxygenase: Mesop_0529.
Phylloquinol <=> Phylloquinone. Phylloquinone + NADH + H+ <=> Phylloquinol + NAD+ (R03816, EC 1.6.5.2). Catalysed by NAD(P)H dehydrogenase (quinone): Mesop_2797, Mesop_3819, Mesop_5279; NAD(P)H dehydrogenase (quinone): Mesop_3648.
Diacetyl <=> (S)-Acetoin. Diacetyl + NADH + H+ <=> (S)-Acetoin + NAD+ (R09078, EC 1.1.1.304). Catalysed by meso-butanediol dehydrogenase / (S,S)-butanediol dehydrogenase / diacetyl reductase: Mesop_2655, Mesop_3057.
2-Oxoglutarate <=> Succinyl-CoA. 2-Oxoglutarate + CoA + NAD+ <=> Succinyl-CoA + CO2 + NADH + H+ (R08549, EC 1.2.1.105). Catalysed by 2-oxoglutarate dehydrogenase E1 component: Mesop_1030; dihydrolipoyl dehydrogenase: Mesop_0914, Mesop_1035, Mesop_4541; 2-oxoglutarate dehydrogenase E2 component (dihydrolipoamide succinyltransferase): Mesop_1031.
L-Glutamate <=> 2-Oxoglutarate. 2 L-Glutamate + NADP+ <=> L-Glutamine + 2-Oxoglutarate + NADPH + H+ (R00114, EC 1.4.1.13). Catalysed by glutamate synthase (NADPH) large chain: Mesop_1924; glutamate synthase (NADPH) small chain: Mesop_1925.
L-Glutamate <=> L-Glutamyl 5-phosphate. ATP + L-Glutamate <=> ADP + L-Glutamyl 5-phosphate (R00239, EC 2.7.2.11). Catalysed by glutamate 5-kinase: Mesop_1239.
L-Glutamate <=> N-Acetyl-L-glutamate. Acetyl-CoA + L-Glutamate <=> CoA + N-Acetyl-L-glutamate (R00259, EC 2.3.1.1). Catalysed by glutamate N-acetyltransferase / amino-acid N-acetyltransferase: Mesop_1644.
N-Acetyl-L-glutamate <=> N-Acetyl-L-glutamate 5-phosphate. ATP + N-Acetyl-L-glutamate <=> ADP + N-Acetyl-L-glutamate 5-phosphate (R02649, EC 2.7.2.8). Catalysed by acetylglutamate kinase: Mesop_0632.
L-Glutamate + L-Aspartate 4-semialdehyde <=> 2-Oxoglutarate + L-2,4-Diaminobutanoate (R06977, EC 2.6.1.76). Catalysed by diaminobutyrate-2-oxoglutarate transaminase: Mesop_6359.
Uroporphyrinogen I <=> Coproporphyrinogen I. Uroporphyrinogen I <=> Coproporphyrinogen I + 4 CO2 (R04972, EC 4.1.1.37). Catalysed by uroporphyrinogen decarboxylase: Mesop_0899.
13(1)-Oxo-magnesium-protoporphyrin IX 13-monomethyl ester <=> Divinylprotochlorophyllide. 13(1)-Oxo-magnesium-protoporphyrin IX 13-monomethyl ester + S-Adenosyl-L-methionine <=> Divinylprotochlorophyllide + 5'-Deoxyadenosine + L-Methionine (R06270, EC 1.21.98.3). Catalysed by anaerobic magnesium-protoporphyrin IX monomethyl ester cyclase: Mesop_0630.
13(1)-Hydroxy-magnesium-protoporphyrin IX 13-monomethyl ester <=> 13(1)-Oxo-magnesium-protoporphyrin IX 13-monomethyl ester. 13(1)-Hydroxy-magnesium-protoporphyrin IX 13-monomethyl ester + S-Adenosyl-L-methionine <=> 13(1)-Oxo-magnesium-protoporphyrin IX 13-monomethyl ester + 5'-Deoxyadenosine + L-Methionine (R06269, EC 1.21.98.3). Catalysed by anaerobic magnesium-protoporphyrin IX monomethyl ester cyclase: Mesop_0630.
Magnesium protoporphyrin monomethyl ester <=> 13(1)-Hydroxy-magnesium-protoporphyrin IX 13-monomethyl ester. Magnesium protoporphyrin monomethyl ester + S-Adenosyl-L-methionine + H2O <=> 13(1)-Hydroxy-magnesium-protoporphyrin IX 13-monomethyl ester + 5'-Deoxyadenosine + L-Methionine (R06268, EC 1.21.98.3). Catalysed by anaerobic magnesium-protoporphyrin IX monomethyl ester cyclase: Mesop_0630.
Heme <=> Heme O. Heme + H2O + trans,trans-Farnesyl diphosphate <=> Heme O + Diphosphate (R07411, EC 2.5.1.141). Catalysed by heme o synthase: Mesop_5610.
Heme O <=> Heme A. Heme O + H2O + 2 Acceptor <=> Heme A + 2 Reduced acceptor (R07412, EC 1.17.99.9). Catalysed by heme a synthase: Mesop_4891.
Heme <=> Biliverdin-IX-delta. Heme + 3 Reduced acceptor + 3 Oxygen <=> Biliverdin-IX-delta + CO + Fe2+ + 3 Acceptor + 3 H2O (R11816, EC 1.14.99.58). Catalysed by heme oxygenase (biliverdin-IX-beta and delta-forming): Mesop_2190.
3-Phospho-D-glycerate <=> 3-Phospho-D-glyceroyl phosphate. ATP + 3-Phospho-D-glycerate <=> ADP + 3-Phospho-D-glyceroyl phosphate (R01512, EC 2.7.2.3). Catalysed by phosphoglycerate kinase: Mesop_1416, Mesop_5539.
3-Phospho-D-glycerate <=> 3-Phosphonooxypyruvate. 3-Phospho-D-glycerate + NAD+ <=> 3-Phosphonooxypyruvate + NADH + H+ (R01513, EC 1.1.1.95). Catalysed by D-3-phosphoglycerate dehydrogenase / 2-oxoglutarate reductase: Mesop_1331, Mesop_1704, Mesop_5789, Mesop_5910.
L-Serine <=> Pyruvate. L-Serine <=> Pyruvate + Ammonia (R00220, EC 4.3.1.17, 4.3.1.19). Catalysed by L-serine dehydratase: Mesop_4236; threonine dehydratase: Mesop_0821, Mesop_1604, Mesop_4272, Mesop_4718, Mesop_5432, Mesop_5923.
L-Serine <=> O-Phospho-L-serine. O-Phospho-L-serine + H2O <=> L-Serine + Orthophosphate (R00582, EC 3.1.3.3). Catalysed by phosphoserine phosphatase: Mesop_3620.
O-Phospho-L-serine <=> 3-Phosphonooxypyruvate. O-Phospho-L-serine + 2-Oxoglutarate <=> 3-Phosphonooxypyruvate + L-Glutamate (R04173, EC 2.6.1.52). Catalysed by phosphoserine aminotransferase: Mesop_1330.
L-Serine <=> L-Cysteine. L-Serine + Hydrogen sulfide <=> L-Cysteine + H2O (R00891, EC 4.2.1.22). Catalysed by cystathionine beta-synthase: Mesop_0888.
L-Serine <=> L-Cystathionine. L-Serine + L-Homocysteine <=> L-Cystathionine + H2O (R01290, EC 4.2.1.22). Catalysed by cystathionine beta-synthase: Mesop_0888.
L-Cystathionine <=> L-Cysteine. L-Cystathionine + H2O <=> L-Cysteine + Ammonia + 2-Oxobutanoate (R01001, EC 4.4.1.1). Catalysed by cystathionine gamma-lyase: Mesop_0889, Mesop_3531.
L-Cystathionine <=> L-Homocysteine. L-Cystathionine + H2O <=> L-Homocysteine + Ammonia + Pyruvate (R01286, EC 4.4.1.13). Catalysed by cysteine-S-conjugate beta-lyase: Mesop_5150.
L-Homocysteine <=> L-Methionine. 5-Methyltetrahydrofolate + L-Homocysteine <=> Tetrahydrofolate + L-Methionine (R00946, EC 2.1.1.13). Catalysed by 5-methyltetrahydrofolate--homocysteine methyltransferase: Mesop_3854, Mesop_3871.
2-(2'-Methylthio)ethylmalic acid <=> 3-(2'-Methylthio)ethylmalic acid (R08620, EC 4.2.1.170). Catalysed by 3-isopropylmalate/(R)-2-methylmalate dehydratase large subunit: Mesop_1049.
2-Oxo-5-methylthiopentanoic acid <=> Homomethionine. 2-Oxo-5-methylthiopentanoic acid + L-Amino acid <=> Homomethionine + 2-Oxo acid (R08622, EC 2.6.1.-). Catalysed by branched-chain amino acid aminotransferase: Mesop_2308, Mesop_5418.
D-Glycerate <=> 2-Phospho-D-glycerate. D-Glycerate + ATP <=> 2-Phospho-D-glycerate + ADP (R08572, EC 2.7.1.165). Catalysed by glycerate 2-kinase: Mesop_0344.
2-Phospho-D-glycerate <=> Phosphoenolpyruvate. 2-Phospho-D-glycerate <=> Phosphoenolpyruvate + H2O (R00658, EC 4.2.1.11). Catalysed by enolase 1/2/3: Mesop_4548.
2-Phospho-D-glycerate <=> 3-Phospho-D-glycerate (R01518, EC 5.4.2.11). Catalysed by 2,3-bisphosphoglycerate-dependent phosphoglycerate mutase: Mesop_0783.
Ammonia <=> L-Glutamine. L-Glutamine + H2O <=> L-Glutamate + Ammonia (R00256, EC 3.5.1.2, 6.3.5.5). Catalysed by glutaminase: Mesop_4683; carbamoyl-phosphate synthase large subunit: Mesop_2412; carbamoyl-phosphate synthase small subunit: Mesop_2432; phosphoribosylformylglycinamidine synthase subunit PurQ / glutaminase: Mesop_4797.
L-Proline <=> (S)-1-Pyrroline-5-carboxylate. L-Proline + NAD+ <=> (S)-1-Pyrroline-5-carboxylate + NADH + H+ (R01248, EC 1.5.1.2). Catalysed by pyrroline-5-carboxylate reductase: Mesop_2528, Mesop_4521.
L-Proline <=> (S)-1-Pyrroline-5-carboxylate. L-Proline + NADP+ <=> (S)-1-Pyrroline-5-carboxylate + NADPH + H+ (R01251, EC 1.5.1.2). Catalysed by pyrroline-5-carboxylate reductase: Mesop_2528, Mesop_4521.
L-Proline <=> (S)-1-Pyrroline-5-carboxylate. L-Proline + Quinone <=> (S)-1-Pyrroline-5-carboxylate + Hydroquinone (R01253, EC 1.5.5.2). Catalysed by RHH-type transcriptional regulator, proline utilization regulon repressor / proline dehydrogenase / delta 1-pyrroline-5-carboxylate dehydrogenase: Mesop_3916.
ATP + Glycerol <=> ADP + sn-Glycerol 3-phosphate (R00847, EC 2.7.1.30). Catalysed by glycerol kinase: Mesop_4210.
Links D-Glyceraldehyde and D-Glycerate. D-Glyceraldehyde + NAD+ + H2O <=> D-Glycerate + NADH + H+ (R01752, EC 1.2.1.3). Catalysed by aldehyde dehydrogenase (NAD+): Mesop_0717, Mesop_2914, Mesop_3113, Mesop_6015, Mesop_6340.
CDP-diacylglycerol <=> Phosphatidylserine. CDP-diacylglycerol + L-Serine <=> CMP + Phosphatidylserine (R01800, EC 2.7.8.8). Catalysed by CDP-diacylglycerol---serine O-phosphatidyltransferase: Mesop_5271.
Phosphatidylserine <=> Phosphatidylethanolamine. Phosphatidylserine <=> Phosphatidylethanolamine + CO2 (R02055, EC 4.1.1.65). Catalysed by phosphatidylserine decarboxylase: Mesop_5272.
Phosphatidate <=> CDP-diacylglycerol. CTP + Phosphatidate <=> Diphosphate + CDP-diacylglycerol (R01799, EC 2.7.7.41). Catalysed by phosphatidate cytidylyltransferase: Mesop_4260.
CDP-diacylglycerol <=> Phosphatidylcholine. CDP-diacylglycerol + Choline <=> CMP + Phosphatidylcholine (R05794, EC 2.7.8.24). Catalysed by phosphatidylcholine synthase: Mesop_4491.
Phosphatidate <=> 1-Acyl-sn-glycerol 3-phosphate. Phosphatidate + CoA <=> 1-Acyl-sn-glycerol 3-phosphate + Acyl-CoA (R02241, EC 2.3.1.51). Catalysed by 1-acyl-sn-glycerol-3-phosphate acyltransferase: Mesop_1590.
1,2-Diacyl-sn-glycerol <=> Phosphatidate. ATP + 1,2-Diacyl-sn-glycerol <=> ADP + Phosphatidate (R02240, EC 2.7.1.107). Catalysed by diacylglycerol kinase (ATP): Mesop_4122.
Phosphatidylethanolamine <=> Phosphatidyl-N-methylethanolamine. S-Adenosyl-L-methionine + Phosphatidylethanolamine <=> S-Adenosyl-L-homocysteine + Phosphatidyl-N-methylethanolamine (R02056, EC 2.1.1.17). Catalysed by phosphatidylethanolamine/phosphatidyl-N-methylethanolamine N-methyltransferase: Mesop_0741, Mesop_2604, Mesop_2855.
Phosphatidyl-N-methylethanolamine <=> Phosphatidyl-N-dimethylethanolamine. S-Adenosyl-L-methionine + Phosphatidyl-N-methylethanolamine <=> S-Adenosyl-L-homocysteine + Phosphatidyl-N-dimethylethanolamine (R03424, EC 2.1.1.71). Catalysed by phosphatidylethanolamine/phosphatidyl-N-methylethanolamine N-methyltransferase: Mesop_0741, Mesop_2604, Mesop_2855.
Phosphatidyl-N-dimethylethanolamine <=> Phosphatidylcholine. S-Adenosyl-L-methionine + Phosphatidyl-N-dimethylethanolamine <=> S-Adenosyl-L-homocysteine + Phosphatidylcholine (R01320, EC 2.1.1.71). Catalysed by phosphatidylethanolamine/phosphatidyl-N-methylethanolamine N-methyltransferase: Mesop_0741, Mesop_2604, Mesop_2855.
ADP <=> ATP. ATP + NDP <=> ADP + Nucleoside triphosphate (R00331, EC 2.7.4.6). Catalysed by nucleoside-diphosphate kinase: Mesop_5202.
L-Glutamate 5-semialdehyde <=> L-Glutamyl 5-phosphate. L-Glutamate 5-semialdehyde + Orthophosphate + NADP+ <=> L-Glutamyl 5-phosphate + NADPH + H+ (R03313, EC 1.2.1.41). Catalysed by glutamate-5-semialdehyde dehydrogenase: Mesop_1240.
